One subsystem of KBase model GCF_000243115.2, a genome-scale metabolic model of Niabella soli DSM 19437: 21 reactions and 15 genes.
The model file names no subsystems; reactions are grouped by the subsystem or pathway that their identifiers have in BiGG, VMH, KEGG or MetaCyc, so a group may be only a fragment of its pathway.

1. Uroporphyrinogen I carboxy-lyase, EC 4.1.1.37
   4 H+ + UroporphyrinogenI <-> 4 CO2 + CoproporphyrinogenI  (cytosol)
   Genes: NIASO_RS13155

2. 5-aminolevulinate hydro-lyase (adding 5-aminolevulinate and cyclizing; porphobilinogen-forming), EC 4.2.1.24
   2 5-Aminolevulinate -> 2 H2O + H+ + Porphobilinogen  (cytosol)
   Genes: NIASO_RS13135

3. porphobilinogen:(4-[2-carboxyethyl]-3-[carboxymethyl]pyrrol-2-yl)methyltransferase (hydrolysing), EC 2.5.1.61, 4.3.1.8
   H2O + 4 Porphobilinogen -> 4 NH3 + Hydroxymethylbilane  (cytosol)
   Genes: NIASO_RS13170

4. Hydroxymethylbilane hydro-lyase(cyclizing), EC 4.2.1.75
   Hydroxymethylbilane -> H2O + UroporphyrinogenIII  (cytosol)

5. Uroporphyrinogen-III carboxy-lyase, EC 4.1.1.37
   4 H+ + UroporphyrinogenIII <-> 4 CO2 + CoproporphyrinogenIII  (cytosol)
   Genes: NIASO_RS13155

6. coproporphyrinogen-III:S-adenosyl-L-methionine oxidoreductase(decarboxylating), EC 1.3.98.3, 1.3.99.22
   2 S-Adenosyl-L-methionine + CoproporphyrinogenIII <-> 2 CO2 + 2 L-Methionine + ProtoporphyrinogenIX + 2 5'-Deoxyadenosine  (cytosol)
   Genes: NIASO_RS08520

7. Coproporphyrinogen:oxygen oxidoreductase(decarboxylating), EC 1.3.3.3
   O2 + 2 H+ + CoproporphyrinogenIII <-> 2 H2O + 2 CO2 + ProtoporphyrinogenIX  (cytosol)
   Genes: NIASO_RS13145

8. Protoporphyrinogen-IX:oxygen oxidoreductase, EC 1.3.3.4
   3 O2 + 2 ProtoporphyrinogenIX -> 6 H2O + 2 Protoporphyrin  (cytosol)

9. protoheme ferro-lyase (protoporphyrin-forming), EC 4.99.1.1
   Protoporphyrin + Fe2+ <-> Heme + 2 H+  (cytosol)
   Genes: NIASO_RS13180

10. protoheme IX farnesyltransferase, EC 2.5.1.-
   H2O + Heme + Farnesyldiphosphate <-> PPi + H+ + hemeO  (cytosol)
   Genes: NIASO_RS13225

11. (S)-4-Amino-5-oxopentanoate 4,5-aminomutase, EC 5.4.3.8
   5-Aminolevulinate <-> L-Glutamate1-semialdehyde  (cytosol)
   Genes: NIASO_RS15610 and NIASO_RS03930 and NIASO_RS14485

12. L-glutamate-semialdehyde: NADP+ oxidoreductase(L-glutamyl-tRNA(Glu)-forming), EC 1.2.1.70
   NADPH + H+ + L-Glutamyl-tRNA-Glu <-> NADP + L-Glutamate1-semialdehyde + tRNA-Glu  (cytosol)
   Genes: NIASO_RS13175

13. L-Glutamate:tRNA(Glu) ligase (AMP-forming), EC 6.1.1.17, 6.1.1.24
   ATP + L-Glutamate + tRNA-Glu -> PPi + AMP + H+ + L-Glutamyl-tRNA-Glu  (cytosol)
   Genes: NIASO_RS16370

14. S-Adenosyl-L-methionine:uroporphyrin-III C-methyltransferase, EC 4.99.1.4
   2 H+ + Siroheme <-> Sirohydrochlorin + Fe2+  (cytosol)
   Genes: NIASO_RS16815 and NIASO_RS16835

15. S-Adenosyl-L-methionine:uroporphyrin-III C-methyltransferase, EC 1.3.1.76
   NAD + Precorrin 2 -> NADH + 2 H+ + Sirohydrochlorin  (cytosol)

16. Nicotinate-nucleotide:dimethylbenzimidazole phospho-D-ribosyltransferase, EC 2.4.2.21
   Nicotinate ribonucleotide + Dimethylbenzimidazole -> H+ + Niacin + alpha-Ribazole 5'-phosphate  (cytosol)

17. alpha-ribazole 5-phosphate phosphatase, EC 3.1.3.73
   H2O + alpha-Ribazole 5'-phosphate -> Phosphate + alpha-Ribazole  (cytosol)
   Genes: NIASO_RS09365

18. Adenosylcobalamin 5'-phosphate synthase, EC 2.7.8.26
   alpha-Ribazole + Adenosylcobinamide-GDP -> H+ + GMP + Calomide  (cytosol)

19. ATP:cobinamide Cobeta-adenosyltransferase, EC 2.5.1.17
   ATP + H+ + Cobinamide -> Triphosphate + Adenosyl cobinamide  (cytosol)

20. rxn04413, EC 2.7.1.156
   GTP + Adenosyl cobinamide -> GDP + H+ + Adenosyl cobinamide phosphate  (cytosol)

21. Adenosyl cobinamide phosphate guanyltransferase, EC 2.7.7.62
   GTP + Adenosyl cobinamide phosphate -> PPi + H+ + Adenosylcobinamide-GDP  (cytosol)

Genes: NIASO_RS13155, NIASO_RS13170, NIASO_RS16370, NIASO_RS13135, NIASO_RS15610, NIASO_RS03930, NIASO_RS14485, NIASO_RS08520, NIASO_RS13225, NIASO_RS09365, NIASO_RS13145, NIASO_RS16815, NIASO_RS16835, NIASO_RS13175, NIASO_RS13180

Subsystem: Porphyrin and chlorophyll metabolism